A KEGG organism pathway
Organism: Thermus thermophilus SG0.5JP17-16 (Prokaryotes > Bacteria > Deinococcota > Thermus)
Projected from a reference pathway through KEGG orthologs, so not all of it need apply to this organism.

Reactions:
  trans-3-Chloro-2-propene-1-ol => trans-3-Chloroallyl aldehyde. trans-3-Chloro-2-propene-1-ol + NAD+ <=> trans-3-Chloroallyl aldehyde + NADH + H+ (R05233, EC 1.1.1.1). Catalysed by alcohol dehydrogenase, propanol-preferring: Ththe16_0985.
  cis-3-Chloro-2-propene-1-ol => cis-3-Chloroallyl aldehyde. cis-3-Chloro-2-propene-1-ol + NAD+ <=> cis-3-Chloroallyl aldehyde + NADH + H+ (R05234, EC 1.1.1.1). Catalysed by alcohol dehydrogenase, propanol-preferring: Ththe16_0985.

Name of this pathway: Chloroalkane and chloroalkene degradation - Thermus thermophilus SG0.5JP17-16
KEGG pathway tts00625
Class: Metabolism > Xenobiotics biodegradation and metabolism
